Novobiocin biosynthesis - Bacillus cereus NC7401
KEGG pathway bnc00401
Organism: Bacillus cereus NC7401 (Prokaryotes > Bacteria > Bacilli > Bacillus)
Derived from the reference map by orthology, which does not show that the pathway is active here.
Class: Metabolism > Biosynthesis of other secondary metabolites

Reactions
* L-Tyrosine <=> 3-(4-Hydroxyphenyl)pyruvate. L-Tyrosine + 2-Oxoglutarate <=> 3-(4-Hydroxyphenyl)pyruvate + L-Glutamate (R00734, EC 2.6.1.1, 2.6.1.9). Catalysed by aspartate aminotransferase: BCN_1529; histidinol-phosphate aminotransferase: BCN_1498, BCN_2809.
* Prephenate => 3-(4-Hydroxyphenyl)pyruvate. Prephenate + NAD+ <=> 3-(4-Hydroxyphenyl)pyruvate + CO2 + NADH + H+ (R01728, EC 1.3.1.12). Catalysed by prephenate dehydrogenase: BCN_2808.
